One subsystem of Genome-scale model of Yarrowia lipolytica W29 (Ampholyt/ppa-yli-comparison), a genome-scale metabolic model of Yarrowia lipolytica: 14 reactions and 12 genes.

1. 1-pyrroline-5-carboxylate dehydrogenase
   1-pyrroline-5-carboxylate_C5H6NO2 + 2 H2O_H2O + NAD_C21H27N7O14P2 -> H+_p+1 + L-glutamate_C5H9NO4 + NADH_C21H29N7O14P2  (mitochondria)
   Genes: COBRAProtein10 [YALI1B12993g]

2. aspartate transaminase, EC 2.6.1.1
   2-oxoglutarate_C5H6O5 + L-aspartate_C4H7NO4 <-> L-glutamate_C5H9NO4 + oxaloacetate_C4H4O5  (mitochondria)
   Genes: COBRAProtein185 [YALI1B03198g] or COBRAProtein186 [YALI1F36966g]

3. L-alanine transaminase, EC 2.6.1.2
   2-oxoglutarate_C5H6O5 + L-alanine_C3H7NO2 <-> pyruvate_C3H4O3 + L-glutamate_C5H9NO4  (mitochondria)
   Genes: COBRAProtein460 [YALI1D08125g]

4. aspartate transaminase, EC 2.6.1.1
   2-oxoglutarate_C5H6O5 + L-aspartate_C4H7NO4 <-> L-glutamate_C5H9NO4 + oxaloacetate_C4H4O5  (peroxisomal)
   Genes: COBRAProtein185 [YALI1B03198g] or COBRAProtein186 [YALI1F36966g]

5. 3-oxalomalate glyoxylate-lyase (oxaloacetate-forming)
   3-oxalomalate <-> glyoxylate_C2H2O3 + oxaloacetate_C4H4O5  (cytosol)

6. alanine glyoxylate aminotransferase, EC 2.6.1.44
   L-alanine_C3H7NO2 + glyoxylate_C2H2O3 -> pyruvate_C3H4O3 + L-glycine_C2H5NO2  (cytosol)
   Genes: COBRAProtein117 [YALI1E19852g]

7. aspartate transaminase, EC 2.6.1.1
   2-oxoglutarate_C5H6O5 + L-aspartate_C4H7NO4 <-> L-glutamate_C5H9NO4 + oxaloacetate_C4H4O5  (cytosol)
   Genes: COBRAProtein185 [YALI1B03198g] or COBRAProtein186 [YALI1F36966g]

8. glutamate dehydrogenase (NAD), EC 1.4.1.2
   H2O_H2O + L-glutamate_C5H9NO4 + NAD_C21H27N7O14P2 -> H+_p+1 + ammonium_H3N + 2-oxoglutarate_C5H6O5 + NADH_C21H29N7O14P2  (cytosol)
   Genes: COBRAProtein363 [YALI1E11943g]

9. glutamate dehydrogenase (NADP), EC 1.4.1.4
   H+_p+1 + ammonium_H3N + NADPH_C21H30N7O17P3 + 2-oxoglutarate_C5H6O5 -> H2O_H2O + NADP(+)_C21H28N7O17P3 + L-glutamate_C5H9NO4  (cytosol)
   Genes: COBRAProtein364 [YALI1F23664g]

10. asparagine synthase (glutamine-hydrolysing), EC 6.3.5.4
   H2O_H2O + L-glutamine_C5H10N2O3 + ATP_C10H16N5O13P3 + L-aspartate_C4H7NO4 -> H+_p+1 + L-glutamate_C5H9NO4 + AMP_C10H14N5O7P + diphosphate_H4O7P2 + L-asparagine_C4H8N2O3  (cytosol)
   Genes: COBRAProtein177 [YALI1A13454g] or COBRAProtein178 [YALI1F35822g]

11. glutamate synthase (NADH2), EC 1.4.1.14
   H+_p+1 + 2-oxoglutarate_C5H6O5 + NADH_C21H29N7O14P2 + L-glutamine_C5H10N2O3 -> 2 L-glutamate_C5H9NO4 + NAD_C21H27N7O14P2  (cytosol)
   Genes: COBRAProtein365 [YALI1B26112g]

12. glutamine synthetase, EC 6.3.1.2
   ammonium_H3N + L-glutamate_C5H9NO4 + ATP_C10H16N5O13P3 -> H+_p+1 + phosphate_H3O4P + L-glutamine_C5H10N2O3 + ADP_C10H15N5O10P2  (cytosol)
   Genes: COBRAProtein367 [YALI1F00821g]

13. glutaminase, EC 3.5.1.2
   H2O_H2O + L-glutamine_C5H10N2O3 -> ammonium_H3N + L-glutamate_C5H9NO4  (cytosol)

14. L-Glutamate:ammonia ligase (ADP-forming)
   ammonium_H3N + L-glutamate_C5H9NO4 + ATP_C10H16N5O13P3 -> H+_p+1 + phosphate_H3O4P + L-glutamine_C5H10N2O3 + ADP_C10H15N5O10P2  (cytosol)
   Genes: COBRAProtein1001 [YALI1D16151g] or COBRAProtein367 [YALI1F00821g]

Subsystem: Alanine, aspartate and glutamate metabolism